RAW264_7_finalmodel (mabouelkheirdepauw/modelwithlactateandacetate): Folate Metabolism
Organism: Mus musculus
19 reactions and 10 genes.

1. Folate reductase, EC 1.5.1.3
   Folate + NADPH => 7;8-Dihydrofolate + NADP+  (cytoplasm)
   Genes: Dhfr

2. Dihydrofolate reductase, EC 1.5.1.3
   7;8-Dihydrofolate + H+ + NADPH <=> NADP+ + 5;6;7;8-Tetrahydrofolate  (cytoplasm)
   Genes: Dhfr

3. FTHFL
   ATP + Formate + 5;6;7;8-Tetrahydrofolate => 10-Formyltetrahydrofolate + ADP + Phosphate  (cytoplasm)
   Genes: (Mthfd1) or (S0001)

4. 10-formyltetrahydrofolate:NADP+ oxidoreductase, EC 1.5.1.6
   10-Formyltetrahydrofolate + H2O + NADP+ => CO2 + H+ + NADPH + 5;6;7;8-Tetrahydrofolate  (cytoplasm)
   Genes: Aldh1l1

5. Methenyltetrahydrofolate cyclohydrolase, EC 1.5.1.15, 3.5.4.9
   H2O + 5;10-Methenyltetrahydrofolate <=> 10-Formyltetrahydrofolate + H+  (cytoplasm)
   Genes: (Mthfd1) or (S0001) or (S0001)

6. Folylpolyglutamate synthetase (DHF), mitochondrial
   4 ATP + 7;8-Dihydrofolate + 4 L-Glutamate => pentaglutamyl folate (DHF) + 4 ADP + 4 H+ + 4 Phosphate  (mitochondrion)
   Genes: Fpgs

7. Folylpolyglutamate  synthetase (DHF), mitochondrial
   pentaglutamyl folate (DHF) + ATP + L-Glutamate => haxglutamyl folate (DHF) + ADP + H+ + Phosphate  (mitochondrion)
   Genes: Fpgs

8. Formimidoyltransferase cyclodeaminase reversible, EC 4.3.1.4
   5-Formiminotetrahydrofolate + 2 H+ => 5;10-Methenyltetrahydrofolate + Ammonium  (cytoplasm)
   Genes: (Ftcd) or (Ftcd)

9. Methylenetetrahydrofolate dehydrogenase (NADP), EC 1.5.1.5
   5;10-Methylenetetrahydrofolate + NADP+ <=> 5;10-Methenyltetrahydrofolate + NADPH  (cytoplasm)
   Genes: Mthfd1

10. MTHFD2, EC 1.5.1.15
   5;10-Methylenetetrahydrofolate + NAD+ <=> 5;10-Methenyltetrahydrofolate + NADH  (cytoplasm)
   Genes: (S0001) or (S0001)

11. FTHFLm
   ATP + Formate + 5;6;7;8-Tetrahydrofolate => 10-Formyltetrahydrofolate + ADP + Phosphate  (mitochondrion)
   Genes: Mthfd1l

12. Folylpolyglutamate synthetase (10fthf), mitochondrial
   10-Formyltetrahydrofolate + 4 ATP + 4 L-Glutamate => 10-formyltetrahydrofolate-[Glu](5) + 4 ADP + 4 H+ + 4 Phosphate  (mitochondrion)
   Genes: Fpgs

13. Methenyltetrahydrifikate cyclohydrolase  mitochondrial, EC 1.5.1.15, 3.5.4.9
   H2O + 5;10-Methenyltetrahydrofolate <=> 10-Formyltetrahydrofolate + H+  (mitochondrion)
   Genes: (Mthfd1l) or (Mthfd2)

14. Gamma-glutamyl hydrolase (10FTHF5GLU), lysosomal
   10-formyltetrahydrofolate-[Glu](5) + 4 H2O => 10-Formyltetrahydrofolate + 4 L-Glutamate  (lysosome)
   Genes: Ggh

15. Gamma-glutamyl hydrolase (6DHF), lysosomal
   haxglutamyl folate (DHF) + H2O => pentaglutamyl folate (DHF) + L-Glutamate  (lysosome)
   Genes: Ggh

16. Gamma-glutamyl hydrolase (5DHF), lysosomal
   pentaglutamyl folate (DHF) + 4 H2O => 7;8-Dihydrofolate + 4 L-Glutamate  (lysosome)
   Genes: Ggh

17. Methylenetetrahydrofolate dehydrogenase (NAD), mitochondrial, EC 1.5.1.15
   5;10-Methylenetetrahydrofolate + NAD+ <=> 5;10-Methenyltetrahydrofolate + NADH  (mitochondrion)
   Genes: Mthfd2

18. Methylenetetrahydrofolate dehydrogenase  NADP   mitochondrial, EC 1.5.1.5
   5;10-Methylenetetrahydrofolate + NADP+ <=> 5;10-Methenyltetrahydrofolate + NADPH  (mitochondrion)
   Genes: (Mthfd1l) or (Mthfd2)

19. 5 10 methylenetetrahydrofolatereductase  NADPH, EC 1.5.1.20
   2 H+ + 5;10-Methylenetetrahydrofolate + NADPH => 5-Methyltetrahydrofolate + NADP+  (cytoplasm)
   Genes: Mthfr